BV (cumbof/muODE): guanosine deoxyribonucleotides de novo biosynthesis I
Organism: an organism or community that the file does not name
17 reactions and 3 genes.

reaction | equation | compartment | EC | gene rule | PMID
rxn00107_c0: ATP:2'-deoxy-5-hydroxymethylcytidine-5'-diphosphate phosphotransferase | ATP + 2'-Deoxy-5-hydroxymethylcytidine-5'-diphosphate <=> ADP + 2'-Deoxy-5-hydroxymethylcytidine-5'-triphosphate | cytosol | 2.7.4.6 | CP000139_1_484 | -
rxn00117_c0: ATP:UDP phosphotransferase | ATP + UDP <=> ADP + UTP | cytosol | 2.7.4.6 | CP000139_1_484 | -
rxn00237_c0: ATP:GDP phosphotransferase | ATP + GDP <=> ADP + GTP | cytosol | 2.7.4.6 | CP000139_1_484 | -
rxn00238_c0: ATP:nucleoside-diphosphate phosphotransferase | ATP + NDP <=> ADP + NTP | cytosol | 2.7.4.6 | CP000139_1_484 | -
rxn00409_c0: ATP:CDP phosphotransferase | ATP + CDP <=> ADP + CTP | cytosol | 2.7.4.6 | CP000139_1_484 | -
rxn00515_c0: ATP:IDP phosphotransferase | ATP + IDP <=> ADP + ITP | cytosol | 2.7.4.6 | CP000139_1_484 | -
rxn01512_c0: ATP:dTDP phosphotransferase | ATP + dTDP <=> ADP + TTP | cytosol | 2.7.4.6 | CP000139_1_484 | -
rxn02517_c0: ATP:dIDP phosphotransferase | ATP + dIDP <=> ADP + dITP | cytosol | 2.7.4.6 | CP000139_1_484 | -
rxn00839_c0: ATP:dADP phosphotransferase | ATP + dADP <=> ADP + dATP | cytosol | 2.7.4.6 | CP000139_1_484 | -
rxn01353_c0: ATP:dGDP phosphotransferase | ATP + dGDP <=> ADP + dGTP | cytosol | 2.7.4.6 | CP000139_1_484 | -
rxn01673_c0: ATP:dCDP phosphotransferase | ATP + dCDP <=> ADP + dCTP | cytosol | 2.7.4.6 | CP000139_1_484 | -
rxn01678_c0: ATP:dUDP phosphotransferase | ATP + dUDP <=> ADP + dUTP | cytosol | 2.7.4.6 | CP000139_1_484 | -
rxn05231_c0: 2'-Deoxyadenosine 5'-diphosphate:oxidized-thioredoxin 2'-oxidoreductase | ADP + trdrd => H2O + dADP + trdox | cytosol | 1.17.4.1 | CP000139_1_3128 and CP000139_1_3129 | -
rxn06641_c0: 2'-Deoxyribonucleoside diphosphate:oxidized-thioredoxin 2'-oxidoreductase | H2O + trdox + 2'-Deoxyribonucleoside diphosphate <=> trdrd + Ribonucleoside diphosphate | cytosol | 1.17.4.1 | CP000139_1_3128 and CP000139_1_3129 | -
rxn05233_c0: 2'-Deoxyguanosine 5'-diphosphate:oxidized-thioredoxin 2'-oxidoreductase | GDP + trdrd => H2O + dGDP + trdox | cytosol | 1.17.4.1 | CP000139_1_3128 and CP000139_1_3129 | -
rxn06075_c0: 2'-Deoxyuridine 5'-diphosphate:oxidized-thioredoxin 2'-oxidoreductase | UDP + trdrd => H2O + dUDP + trdox | cytosol | 1.17.4.1 | CP000139_1_3128 and CP000139_1_3129 | -
rxn06076_c0: 2'-Deoxycytidine diphosphate:oxidized-thioredoxin 2'-oxidoreductase | CDP + trdrd => H2O + dCDP + trdox | cytosol | 1.17.4.1 | CP000139_1_3128 and CP000139_1_3129 | -